KBase model GCF_000277125.1: Carbon fixation in photosynthetic organisms
Organism: Mycobacterium intracellulare ATCC 13950
3 reactions and 4 genes.
The model file names no subsystems; reactions are grouped by the subsystem or pathway that their identifiers have in BiGG, VMH, KEGG or MetaCyc, so a group may be only a fragment of its pathway.

1. Sedoheptulose 1,7-bisphosphate D-glyceraldehyde-3-phosphate-lyase (rxn01334_c0), EC 4.1.2.-, 4.1.2.13
   Sedoheptulose 1,7-bisphosphate <=> Glycerone-phosphate + D-Erythrose4-phosphate  (cytosol)
   Genes: fbaA or OCU_RS49740
   KEGG R01829

2. D-Fructose 6-phosphate:D-glyceraldehyde-3-phosphate glycolaldehyde transferase (rxn00785_c0), EC 2.2.1.1
   D-fructose-6-phosphate + Glyceraldehyde3-phosphate <=> D-Xylulose5-phosphate + D-Erythrose4-phosphate  (cytosol)
   Genes: tkt
   KEGG R01067

3. D-fructose-6-phosphate D-erythrose-4-phosphate-lyase (adding phosphate; acetyl-phosphate-forming) (rxn00548_c0), EC 4.1.2.22
   Phosphate + D-fructose-6-phosphate => H2O + Acetylphosphate + D-Erythrose4-phosphate  (cytosol)
   Genes: OCU_RS37985
   KEGG R00761

Genes: fbaA, OCU_RS49740, OCU_RS37985, tkt